One subsystem of 28449.59 (emmamglass/PATHGENN), a genome-scale metabolic model of Neisseria subflava: 23 reactions and 30 genes.
The model file names no subsystems; reactions are grouped by the subsystem or pathway that their identifiers have in BiGG, VMH, KEGG or MetaCyc, so a group may be only a fragment of its pathway.
Identifiers like fpr:FP2_02770 are KEGG genes, often of other species, which seem to stand in for this genome's matching genes.

reaction | equation | compartment | EC | gene rule | PMID
S-Adenosyl-L-Methionine:Cobalt-Precorrin-5B (C1)-Methyltransferase | Cobalt-precorrin 5B + S-Adenosyl-L-methionine <=> S-Adenosyl-homocysteine + Cobalt-precorrin 6 + H+ | cytosol | 2.1.1.195 | fpr:FP2_02770 or pth:PTH_0951 or fpra:CG447_11805 | -
Uroporphyrinogen Methyltransferase | 2 S-Adenosyl-L-methionine + UroporphyrinogenIII <=> Precorrin 2 + 2 S-Adenosyl-homocysteine + H+ | cytosol | 2.1.1.107 | nsf:FAH66_03085 or nei:BG910_00145 or nmv:NITMOv2_1602 | -
S-Adenosyl-L-methionine:uroporphyrin-III C-methyltransferase | NAD + Precorrin 2 <=> Sirohydrochlorin + NADH + 2 H+ | cytosol | 1.3.1.76 | nei:BG910_00145 | -
Sirohydrochlorin Ferrochelatase | Sirohydrochlorin + Fe2+ <=> Siroheme + 2 H+ | cytosol | 4.99.1.4 | nei:BG910_00145 | -
Anaerobic Cobalt Chelatase | Co2+ + Sirohydrochlorin <=> Cobalt-precorrin 2 + 2 H+ | cytosol | 4.99.1.3 | kal:KALB_1452 | -
(S)-4-Amino-5-oxopentanoate 4,5-aminomutase | L-Glutamate1-semialdehyde <=> 5-Aminolevulinate | cytosol | 5.4.3.8 | nsf:FAH66_00235 or nfa:NFA_14400 | -
5-Aminolevulinate hydro-lyase(adding 5-aminolevulinate and | 2 5-Aminolevulinate => Porphobilinogen + 2 H2O + H+ | cytosol | 4.2.1.24 | nsf:FAH66_04515 | -
(4-[2-carboxyethyl]-3-[carboxymethyl]pyrrol-2-yl)methyltransferase (hydrolysing) | H2O + 4 Porphobilinogen => 4 NH3 + Hydroxymethylbilane | cytosol | 2.5.1.61, 4.3.1.8 | ncz:NCTC10294_00189 | -
Hydroxymethylbilane hydro-lyase(cyclizing) | Hydroxymethylbilane <=> UroporphyrinogenIII + H2O | cytosol | 4.2.1.75 | nsf:FAH66_03085 or nmv:NITMOv2_1602 | -
Uroporphyrinogen Iii Decarboxylase | 4 H+ + UroporphyrinogenIII => 4 CO2 + CoproporphyrinogenIII | cytosol | 4.1.1.37 | nfv:FAH67_02960 | -
Coproporphyrinogen-Iii:S-Adenosyl-L-Methionine Oxidoreductase(Decarboxylating) | CoproporphyrinogenIII + 2 S-Adenosyl-L-methionine <=> ProtoporphyrinogenIX + 2 5'-Deoxyadenosine + 2 CO2 + 2 L-Methionine | cytosol | 1.3.98.3, 1.3.99.22 | nsf:FAH66_00585 or sth:STH483 or bts:Btus_1224 | -
Coproporphyrinogen Iii Oxidase | O2 + 2 H+ + CoproporphyrinogenIII => 2 H2O + 2 CO2 + ProtoporphyrinogenIX | cytosol | 1.3.3.3 | nfv:FAH67_03510 or marf:CJ739_1416 | -
Ferroxidase, Iron Ii:Oxygen Oxidoreductase | 4 Fe2+ + O2 + 4 H+ <=> 4 fe3 + 2 H2O | cytosol | 1.16.3.1 | nfv:FAH67_03560 or shum:STHU_50010 or nfv:FAH67_03565 | -
Hydrogenobyrinic-Acid-A,C-Diamide:Cobalt Cobalt-Ligase (Adp-Forming) | Co2+ + Hydrogenobyrinate diamide + H2O + ATP <=> Cob(II)yrinate diamide + ADP + Phosphate + 5 H+ | cytosol | 6.6.1.2 | xba:C7S18_23995 | -
Magnesium-protoporphyrin IX chelatase | Mg + Protoporphyrin + H2O + ATP <=> Mg-protoporphyrin IX + ADP + Phosphate + 3 H+ | cytosol | 6.6.1.1 | nno:NONO_c55210 or cya:CYA_0365 | -
RXN-10642 | UroporphyrinogenI + 4 H+ => CoproporphyrinogenI + 4 CO2 | cytosol | 4.1.1.37 | nfv:FAH67_02960 | -
ATP:cobinamide Cobeta-adenosyltransferase | Cobinamide + ATP <=> Triphosphate + Adenosyl cobinamide | cytosol | 2.5.1.17 | mgm:Mmc1_0537 or tto:Thethe_02117 | -
ATP:cob(I)yrinic acid-a,c-diamide Cobeta-adenosyltransferase | Cob(I)yrinate diamide + ATP <=> Adenosyl cobyrinate diamide + Triphosphate | cytosol | 2.5.1.17 | mgm:Mmc1_0537 or tto:Thethe_02117 | -
Atp:Cob(I)Alamin Co-Beta-Adenosyltransferase | Cbl + ATP <=> Calomide + Triphosphate | cytosol | 2.5.1.17 | mgm:Mmc1_0537 or tto:Thethe_02117 | -
FCLT | Protoporphyrin + Fe2+ <=> Heme + 2 H+ | cytosol | 4.99.1.1 | nfv:FAH67_01955 | -
Atp-Dependent Ferredoxin:Protochlorophyllide-A 7,8-Oxidoreductase | Protochlorophyllide + H2O + ATP + H+ <=> Chlorophyllide + ADP + Phosphate | cytosol | 1.18.-.-, 1.3.7.7 | hhg:XM38_005180 | -
CobT | Dimethylbenzimidazole + Nicotinate ribonucleotide <=> alpha-Ribazole 5'-phosphate + H+ + Niacin | cytosol | 2.4.2.21 | bpsa:BBU_1201 or bpl:BURPS1106A_1037 | -
alpha-ribazole 5-phosphate phosphatase | H2O + alpha-Ribazole 5'-phosphate => alpha-Ribazole + Phosphate | cytosol | 3.1.3.73 | kre:GWK63_00375 | -

Genes: fpr:FP2_02770, pth:PTH_0951, fpra:CG447_11805, nsf:FAH66_04515, nsf:FAH66_03085, nmv:NITMOv2_1602, nei:BG910_00145, nsf:FAH66_00235, nfa:NFA_14400, nfv:FAH67_03560, shum:STHU_50010, nfv:FAH67_03565, nsf:FAH66_00585, sth:STH483, bts:Btus_1224, xba:C7S18_23995, nno:NONO_c55210, cya:CYA_0365, nfv:FAH67_02960, mgm:Mmc1_0537, tto:Thethe_02117, kal:KALB_1452, nfv:FAH67_01955, ncz:NCTC10294_00189, hhg:XM38_005180, nfv:FAH67_03510, marf:CJ739_1416, bpsa:BBU_1201, bpl:BURPS1106A_1037, kre:GWK63_00375

Subsystem: Porphyrin and chlorophyll metabolism